One subsystem of EMBL GEMs Yokenella regensburgei ATCC 49455, a genome-scale metabolic model of Yokenella regensburgei ATCC 49455: 186 reactions and 182 genes.
The model file names no subsystems; reactions are grouped by the subsystem or pathway that their identifiers have in BiGG, VMH, KEGG or MetaCyc, so a group may be only a fragment of its pathway.

reaction | equation | compartment | EC | gene rule | PMID
4-amino-4-deoxychorismate synthase | Chorismate + L-Glutamine => 4-amino-4-deoxychorismate + L-Glutamate | cytosol | 2.6.1.85 | pabA and WP_038257932.1 | -
4-aminobenzoate synthase | 4-amino-4-deoxychorismate => 4-Aminobenzoate + H+ + Pyruvate | cytosol | 4.1.3.38 | WP_038258228.1 or WP_038258231.1 | -
Dihydropteroate synthase | 4-Aminobenzoate + 6-hydroxymethyl-dihydropterin pyrophosphate => Dihydropteroate + Diphosphate | cytosol | 2.5.1.15 | folP | -
Dihydrofolate synthase | ATP + Dihydropteroate + L-Glutamate => ADP + 7,8-Dihydrofolate + H+ + Phosphate | cytosol | 6.3.2.17 | folC | -
Dihydrofolate reductase | 7,8-Dihydrofolate + H+ + NADPH <=> NADP+ + 5,6,7,8-Tetrahydrofolate | cytosol | 1.5.1.3 | folA or folM | -
1-deoxy-D-xylulose 5-phosphate synthase | Glyceraldehyde 3-phosphate + H+ + Pyruvate => CO2 + 1-deoxy-D-xylulose 5-phosphate | cytosol | 2.2.1.7 | WP_038254237.1 | -
1-deoxy-D-xylulose reductoisomerase | 1-deoxy-D-xylulose 5-phosphate + H+ + NADPH => 2-C-methyl-D-erythritol 4-phosphate + NADP+ | cytosol | 1.1.1.267 | WP_038252090.1 | -
2-C-methyl-D-erythritol 4-phosphate cytidylyltransferase | 2-C-methyl-D-erythritol 4-phosphate + CTP + H+ => 4-(cytidine 5'-diphospho)-2-C-methyl-D-erythritol + Diphosphate | cytosol | 2.7.7.60 | ispD | -
4-(cytidine 5'-diphospho)-2-C-methyl-D-erythritol kinase | 4-(cytidine 5'-diphospho)-2-C-methyl-D-erythritol + ATP => 2-phospho-4-(cytidine 5'-diphospho)-2-C-methyl-D-erythritol + ADP + H+ | cytosol | 2.7.1.148 | WP_038257025.1 | -
2-C-methyl-D-erythritol 2,4-cyclodiphosphate synthase | 2-phospho-4-(cytidine 5'-diphospho)-2-C-methyl-D-erythritol => 2-C-methyl-D-erythritol 2,4-cyclodiphosphate + CMP | cytosol | 4.6.1.12 | ispF | -
2C-methyl-D-erythritol 2,4 cyclodiphosphate dehydratase | 2-C-methyl-D-erythritol 2,4-cyclodiphosphate + NADH => 1-hydroxy-2-methyl-2-(E)-butenyl 4-diphosphate + H2O + NAD+ | cytosol | - | eutB or ispG | -
1-hydroxy-2-methyl-2-(E)-butenyl 4-diphosphate reductase (dmpp) | H+ + 1-hydroxy-2-methyl-2-(E)-butenyl 4-diphosphate + NADH => Dimethylallyl diphosphate + H2O + NAD+ | cytosol | 1.17.1.2 | WP_006817082.1 or rpsA | -
Dimethylallyltranstransferase | Dimethylallyl diphosphate + Isopentenyl diphosphate => Geranyl diphosphate + Diphosphate | cytosol | 2.5.1.1 | ispA | -
Geranyltranstransferase | Geranyl diphosphate + Isopentenyl diphosphate => Farnesyl diphosphate + Diphosphate | cytosol | 2.5.1.10 | ispA | -
Heme O synthase | Farnesyl diphosphate + H2O + Protoheme => Heme O + Diphosphate | cytosol | 2.5.1.- | cyoE | -
Octaprenyl pyrophosphate synthase | Farnesyl diphosphate + 5 Isopentenyl diphosphate => All-trans-Octaprenyl diphosphate + 5 Diphosphate | cytosol | 2.5.1.90 | ispB | -
1,4-dihydroxy-2-naphthoate octaprenyltransferase | 1,4-Dihydroxy-2-naphthoate + All-trans-Octaprenyl diphosphate => 2-Demethylmenaquinone 8 + CO2 + H+ + Diphosphate | cytosol | - | menA | -
S-adenosylmethione:2-demethylmenaquinone methyltransferase | 2-Demethylmenaquinone 8 + S-Adenosyl-L-methionine => S-Adenosyl-L-homocysteine + H+ + Menaquinone 8 | cytosol | - | ubiE or WP_006817959.1 or araH | -
L-aspartate oxidase | L-Aspartate + Menaquinone 8 => H+ + Iminoaspartate + Menaquinol 8 | cytosol | - | WP_038254985.1 | -
Quinolinate synthase | Dihydroxyacetone phosphate + Iminoaspartate => 2 H2O + Phosphate + Quinolinate | cytosol | 2.5.1.72 | WP_038258843.1 | -
Nicotinate-nucleotide diphosphorylase (carboxylating) | 2 H+ + 5-Phospho-alpha-D-ribose 1-diphosphate + Quinolinate => CO2 + Nicotinate D-ribonucleotide + Diphosphate | cytosol | 2.4.2.19 | nadC or WP_038253252.1 | -
1,4-dihydroxy-2-naphthoate octaprenyltransferase | 1,4-Dihydroxy-2-naphthoate + H+ + All-trans-Octaprenyl diphosphate => 2-Demethylmenaquinol 8 + CO2 + Diphosphate | cytosol | 2.5.1.74 | menA | -
S-adenosylmethione:2-demthylmenaquinole methyltransferase (menaquinone 8) | 2-Demethylmenaquinol 8 + S-Adenosyl-L-methionine => S-Adenosyl-L-homocysteine + H+ + Menaquinol 8 | cytosol | 2.1.1.163 | ubiE or WP_038254987.1 | -
Hydroxybenzoate octaprenyltransferase | 4-Hydroxybenzoate + All-trans-Octaprenyl diphosphate => 3-Octaprenyl-4-hydroxybenzoate + Diphosphate | cytosol | 2.5.1.39 | ubiA | -
Octaprenyl-hydroxybenzoate decarboxylase | 3-Octaprenyl-4-hydroxybenzoate + H+ => 2-Octaprenylphenol + CO2 | cytosol | 4.1.1.98 | WP_006816580.1 or C7387_RS01295 or (WP_006816580.1 and C7387_RS01295) | -
2-Octaprenylphenol hydroxylase | 2-Octaprenylphenol + 0.5 O2 => 2-Octaprenyl-6-hydroxyphenol | cytosol | - | ubiB | -
Undecaprenyl diphosphate synthase | Farnesyl diphosphate + 8 Isopentenyl diphosphate => 8 Diphosphate + Undecaprenyl diphosphate | cytosol | 2.5.1, 2.5.1.31, 2.5.1. | ispU | -
Isopentenyl-diphosphate D-isomerase | Isopentenyl diphosphate <=> Dimethylallyl diphosphate | cytosol | 5.3.3.2 | yfcD | -
1-hydroxy-2-methyl-2-(E)-butenyl 4-diphosphate reductase (ipdp) | H+ + 1-hydroxy-2-methyl-2-(E)-butenyl 4-diphosphate + NADH => H2O + Isopentenyl diphosphate + NAD+ | cytosol | 1.17.1.2 | WP_006817082.1 or rpsA | -
2C-methyl-D-erythritol 2,4 cyclodiphosphate dehydratase | 2-C-methyl-D-erythritol 2,4-cyclodiphosphate + 2 Flavodoxin reduced + H+ => 2 Flavodoxin semi oxidized + 1-hydroxy-2-methyl-2-(E)-butenyl 4-diphosphate + H2O | cytosol | - | (fldB and ispG) or (ispG and WP_071777558.1) | -
Pyridoxine 5'-phosphate synthase | 1-deoxy-D-xylulose 5-phosphate + NAD+ + O-Phospho-4-hydroxy-L-threonine => CO2 + H+ + 2 H2O + NADH + Pyridoxine 5'-phosphate + Phosphate | cytosol | - | WP_038252181.1 and pdxJ | -
Pyridoxine 5'-phosphate oxidase | O2 + Pyridoxine 5'-phosphate => Hydrogen peroxide + Pyridoxal 5'-phosphate | cytosol | 1.4.3.5 | WP_006820105.1 or WP_038252682.1 | -
D-alanine transaminase | D-Alanine + Pyridoxal 5'-phosphate => Pyridoxamine 5'-phosphate + Pyruvate | cytosol | - | WP_038254970.1 or ltaE or (WP_038254970.1 and ltaE) | -
Hypothetical enyme | H2O + Pyridoxamine 5'-phosphate => Phosphate + Pyridoxamine | cytosol | 3.1.3.74 | nagD | -
Pyridoxamine kinase | ATP + Pyridoxamine => ADP + H+ + Pyridoxamine 5'-phosphate | cytosol | 2.7.1.35 | WP_038254841.1 | -
Pyridoxamine 5'-phosphate oxidase | H2O + O2 + Pyridoxamine 5'-phosphate => Hydrogen peroxide + Ammonium + Pyridoxal 5'-phosphate | cytosol | 1.4.3.5 | WP_006820105.1 or WP_038252682.1 | -
Alanine transaminase | L-Alanine + Pyridoxal 5'-phosphate => Pyridoxamine 5'-phosphate + Pyruvate | cytosol | - | WP_038254970.1 or ltaE or (WP_038254970.1 and ltaE) | -
Pyridoxal 5-phosphate phosphatase | H2O + Pyridoxal 5'-phosphate => Phosphate + Pyridoxal | cytosol | 3.1.3.74 | WP_006818795.1 or nagD or C7387_RS10260 or yigL | -
Pyridoxal kinase | ATP + Pyridoxal => ADP + H+ + Pyridoxal 5'-phosphate | cytosol | 2.7.1.35 | WP_038254841.1 or WP_038257330.1 | -
Pyridoxine 5-phosphate phosphatase | H2O + Pyridoxine 5'-phosphate => Phosphate + Pyridoxine | cytosol | 3.1.3.74 | nagD or C7387_RS10260 | -
Pyridoxine kinase | ATP + Pyridoxine => ADP + H+ + Pyridoxine 5'-phosphate | cytosol | 2.7.1.35 | WP_038254841.1 | -
Thiazole phosphate synthesis | ATP + L-Cysteine + 1-deoxy-D-xylulose 5-phosphate + L-Tyrosine => 4-Methyl-5-(2-phosphoethyl)-thiazole + L-Alanine + AMP + CO2 + H+ + H2O + Diphosphate + 4-Hydroxy-benzyl alcohol | cytosol | - | WP_038254230.1 or (thiS and iscS and WP_038252899.1 and WP_038252900.1 and WP_038252905.1 and thiI) or (nrdH and C7387_RS12045 and C7387_RS12040 and WP_006818185.1 and WP_006821066.1 and WP_038255180.1) | -
Thiamine-phosphate diphosphorylase | 2-Methyl-4-amino-5-hydroxymethylpyrimidine diphosphate + 4-Methyl-5-(2-phosphoethyl)-thiazole + H+ => Diphosphate + Thiamin monophosphate | cytosol | 2.5.1.3 | WP_038252896.1 | -
Thiamine-phosphate kinase | ATP + Thiamin monophosphate => ADP + Thiamine diphosphate | cytosol | 2.7.4.16 | WP_038254230.1 or thiI | -
2-oxoglutarate decarboxylase | 2-Oxoglutarate + H+ + Thiamine diphosphate => CO2 + Succinate semialdehyde-thiamin diphosphate anion | cytosol | 4.1.1.71 | menD | -
2-succinyl-6-hydroxy-2,4-cyclohexadiene 1-carboxylate synthase | Isochorismate + Succinate semialdehyde-thiamin diphosphate anion => 2-Succinyl-6-hydroxy-2,4-cyclohexadiene-1-carboxylate + Pyruvate + Thiamine diphosphate | cytosol | - | menD | -
O-succinylbenzoate-CoA synthase | 2-Succinyl-6-hydroxy-2,4-cyclohexadiene-1-carboxylate => H2O + O-Succinylbenzoate | cytosol | 4.2.1.113 | WP_038256287.1 | -
O-succinylbenzoate-CoA ligase | ATP + CoA + O-Succinylbenzoate => AMP + Diphosphate + O-Succinylbenzoyl-CoA | cytosol | 6.2.1.26 | WP_038256289.1 | -
1,4-dihydroxy-2-napthoyl-CoA synthase | H+ + O-Succinylbenzoyl-CoA => 1,4-dihydroxy-2-napthoyl-CoA + H2O | cytosol | - | menB | -
1,4-dihydroxy-2-napthoyl-CoA thioesterase | 1,4-dihydroxy-2-napthoyl-CoA + H2O => CoA + 1,4-Dihydroxy-2-naphthoate + H+ | cytosol | - | WP_006819080.1 | -
Naphthoate synthase | O-Succinylbenzoyl-CoA => CoA + 1,4-Dihydroxy-2-naphthoate | cytosol | 4.1.3.36 | menB or C7387_RS01105 | -
Thiamin pyrophosphatase | H2O + Thiamine diphosphate => H+ + Phosphate + Thiamin monophosphate | cytosol | 3.6.1.15 | C7387_RS08445 | -
Thiazole phosphate synthesis | ATP + Dehydroglycine + 1-deoxy-D-xylulose 5-phosphate + H+ + IscS with bound sulfur + NADPH => 4-Methyl-5-(2-phosphoethyl)-thiazole + AMP + CO2 + 2 H2O + IscS sulfur acceptor protein + NADP+ + Diphosphate | cytosol | - | thiS and iscS and WP_038252899.1 and WP_038252905.1 and thiI | -
ISC Cysteine desulfuration | L-Cysteine + IscS sulfur acceptor protein => L-Alanine + IscS with bound sulfur | cytosol | - | iscS | -
ISC [2Fe-2S] regeneration | [2Fe-1S] desulfurated iron-sulfur cluster + IscS with bound sulfur + IscU scaffold protein => 4 H+ + IscS sulfur acceptor protein + IscU with bound [2Fe-2S] cluster | cytosol | - | iscU and iscS | -
ISC [2Fe-2S] Synthesis II | FADH2 + 2 Fe2+ + 2 IscS with bound sulfur + IscU with bound [2Fe-2S] cluster => FAD + 6 H+ + 2 IscS sulfur acceptor protein + IscU with two bound [2Fe-2S] clusters | cytosol | - | iscU and cyaY and iscS | -
ISC [4Fe-4S] Reduction | FADH2 + 2 H+ + IscU with two bound [2Fe-2S] clusters => FAD + IscU with bound [4Fe-4S] cluster | cytosol | - | iscU | -
ISC [4Fe-4S] Transfer | 4 H+ + IscU with bound [4Fe-4S] cluster => [4Fe-4S] iron-sulfur cluster + IscU scaffold protein | cytosol | - | iscU and iscA | -
Iron-sulfur cluster damage (peroxide, spontaneous) | 2 [4Fe-4S] iron-sulfur cluster + 2 H+ + Hydrogen peroxide => 2 [3Fe-4S] damaged iron-sulfur cluster + 2 Fe3+ + 2 H2O | cytosol | - | none (spontaneous) | -
Iron-sulfur cluster repair | [3Fe-4S] damaged iron-sulfur cluster + Fe2+ => [4Fe-4S] iron-sulfur cluster | cytosol | - | ytfE | -
Iron-sulfur cluster damage (nitrous oxide, spontaneous) | 2 [4Fe-4S] iron-sulfur cluster + 2 H+ + 2 Nitric oxide => 2 [3Fe-4S] damaged iron-sulfur cluster + 2 Fe3+ + H2O + Nitrous oxide | cytosol | - | none (spontaneous) | -
Fe(III) reduction | FADH2 + 2 Fe3+ => FAD + 2 Fe2+ + 2 H+ | cytosol | - | fre | -
Ferrochelatase | Fe2+ + Protoporphyrin => 2 H+ + Protoheme | cytosol | 4.99.1.1 | WP_038254388.1 | -
SUF [2Fe-2S] Synthesis II | ATP + FADH2 + 2 Fe2+ + H2O + SufBCD with bound [2Fe-2S] cluster + 2 SufSE with bound sulfur => ADP + FAD + 7 H+ + Phosphate + SufBCD with two bound [2Fe-2S] clusters + 2 SufSE sulfur acceptor complex | cytosol | - | cyaY and sufE and sufB and sufC and WP_038257224.1 and WP_038257226.1 | -
SUF [4Fe-4S] Reduction | FADH2 + 2 H+ + SufBCD with two bound [2Fe-2S] clusters => FAD + SufBCD with bound [4Fe-4S] cluster | cytosol | - | sufB and sufC and WP_038257224.1 | -
SUF [4Fe-4S] Transfer | 4 H+ + SufBCD with bound [4Fe-4S] cluster => [4Fe-4S] iron-sulfur cluster + SufBCD scaffold complex | cytosol | - | sufA and sufB and sufC and WP_038257224.1 | -
Lipoate synthase | [4Fe-4S] iron-sulfur cluster + 2 S-Adenosyl-L-methionine + H+ + NAD+ + Octanoate (protein bound) => [2Fe-2S] iron-sulfur cluster + 2 5'-Deoxyadenosine + 2 Fe2+ + Lipoate (protein bound) + 2 L-Methionine + NADH | cytosol | - | lipA | -
Biotin synthase | [2Fe-2S] iron-sulfur cluster + S-Adenosyl-L-methionine + Dethiobiotin => [2Fe-1S] desulfurated iron-sulfur cluster + Biotin + 5'-Deoxyadenosine + H+ + L-Methionine | cytosol | - | bioB | -
SUF [2Fe-2S] regeneration | [2Fe-1S] desulfurated iron-sulfur cluster + ATP + H2O + SufBCD scaffold complex + SufSE with bound sulfur => ADP + 5 H+ + Phosphate + SufBCD with bound [2Fe-2S] cluster + SufSE sulfur acceptor complex | cytosol | - | sufE and sufB and sufC and WP_038257224.1 and WP_038257226.1 | -
SUF [2Fe-2S] Transfer | 4 H+ + SufBCD with bound [2Fe-2S] cluster => [2Fe-2S] iron-sulfur cluster + SufBCD scaffold complex | cytosol | - | sufA and sufB and sufC and WP_038257224.1 | -
SUF Cysteine desulfuration | L-Cysteine + SufSE sulfur acceptor complex => L-Alanine + SufSE with bound sulfur | cytosol | - | sufE and WP_038257226.1 | -
Biotin synthase | Dethiobiotin + 2 Sulfur <=> Biotin + Hydrogen sulfide | cytosol | 2.8.1.6 | - | -
5'-deoxyadenosine nuclosidase | 5'-Deoxyadenosine + H2O => 5'-deoxyribose + Adenine | cytosol | - | mtnN | -
Sirohydrochlorin ferrochelatase | Fe2+ + Sirohydrochlorin => 3 H+ + Siroheme | cytosol | 4.99.1.4 | WP_006818808.1 or WP_038253911.1 | -
ISC [2Fe-2S] Transfer | 4 H+ + IscU with bound [2Fe-2S] cluster => [2Fe-2S] iron-sulfur cluster + IscU scaffold protein | cytosol | - | iscU and iscA | -
MoaD sulfuration (nadh, assumed) | IscS with bound sulfur + MoaD Protein with bound AMP + NADH => AMP + IscS sulfur acceptor protein + MoaD Protein with thiocarboxylate + NAD+ | cytosol | - | iscS and WP_038258803.1 | -
Molybdopterin synthase | Cyclic pyranopterin monophosphate + Cu2+ + 2 MoaD Protein with thiocarboxylate => 5 H+ + 2 MoaD Protein with carboxylate + Molybdopterin | cytosol | - | WP_038258801.1 and WP_038258803.1 | -
Molybdopterin synthase sulfurylase | ATP + H+ + MoaD Protein with carboxylate => MoaD Protein with bound AMP + Diphosphate | cytosol | - | WP_038258752.1 | -
Molybdopterin adenylyltransferase | ATP + H+ + Molybdopterin => Adenylated molybdopterin + Diphosphate | cytosol | 2.7.7.75 | mog or moaB | -
Bis-molybdenum cofactor synthase | Molybdenum cofactor + Adenylated molybdopterin => AMP + Bis-molybdenum cofactor + Cu2+ | cytosol | - | moeA | -
Bis-molybdopterin guanine dinucleotide synthase (single GDP) | Bis-molybdenum cofactor + GTP + H+ => Bis-molybdopterin mono-guanine dinucleotide + Diphosphate | cytosol | - | WP_038253446.1 or (WP_038253446.1 and WP_038253449.1) | -
Bis-molybdopterin guanine dinucleotide synthase | Bis-molybdopterin mono-guanine dinucleotide + GTP + H+ => Bis-molybdopterin guanine dinucleotide + Diphosphate | cytosol | - | WP_038253446.1 or (WP_038253446.1 and WP_038253449.1) | -
Molybdenum cofactor synthase | 2 H+ + Molybdate + Adenylated molybdopterin => AMP + Cu2+ + H2O + Molybdenum cofactor | cytosol | - | moeA | -
Gamma-glutamylcysteine synthetase | ATP + L-Cysteine + L-Glutamate => ADP + Gamma-L-Glutamyl-L-cysteine + H+ + Phosphate | cytosol | 6.3.2.2 | gshA | -
Glutathione synthetase | ATP + Gamma-L-Glutamyl-L-cysteine + Glycine => ADP + Reduced glutathione + H+ + Phosphate | cytosol | 6.3.2.3 | WP_038255573.1 | -
Formaldehyde glutathione ligase (spontaneous) | Formaldehyde + Reduced glutathione <=> Hydroxymethylglutathione | cytosol | 4.4.1.22 | none (spontaneous) | -
Formaldehyde dehydrogenase | Hydroxymethylglutathione + NAD+ <=> S-Formylglutathione + H+ + NADH | cytosol | 1.1.1, 1.1.1.284 | WP_038257691.1 | -
S-Formylglutathione hydralase | S-Formylglutathione + H2O => Formate + Reduced glutathione + H+ | cytosol | 3.1.2.12 | WP_038256367.1 | -
Glutathione oxidoreductase | Oxidized glutathione + H+ + NADPH <=> 2 Reduced glutathione + NADP+ | cytosol | 1.8.1.7 | gorA | -
Glutamyl-tRNA synthetase | ATP + L-Glutamate + TRNA (Glu) => AMP + L-Glutamyl-tRNA(Glu) + Diphosphate | cytosol | 6.1.1.24 | gluQRS or gltX | -
Glutamyl-tRNA reductase | L-Glutamyl-tRNA(Glu) + H+ + NADPH => L-Glutamate 1-semialdehyde + NADP+ + TRNA (Glu) | cytosol | 1.2.1.70 | WP_006820255.1 | -
Glutamate-1-semialdehyde aminotransferase | L-Glutamate 1-semialdehyde <=> 5-Amino-4-oxopentanoate | cytosol | 5.4.3.8 | WP_038252099.1 | -
Porphobilinogen synthase | 2 5-Amino-4-oxopentanoate => H+ + 2 H2O + Porphobilinogen | cytosol | 4.2.1.24 | hemB | -
Hydroxymethylbilane synthase | H2O + 4 Porphobilinogen => Hydroxymethylbilane + 4 Ammonium | cytosol | 4.3.1.8 | WP_072009032.1 | -
Uroporphyrinogen-III synthase | Hydroxymethylbilane => H2O + Uroporphyrinogen III | cytosol | 4.2.1.75 | WP_006818808.1 or WP_038252986.1 | -
Uroporphyrinogen methyltransferase | 2 S-Adenosyl-L-methionine + Uroporphyrinogen III => 2 S-Adenosyl-L-homocysteine + Dihydrosirohydrochlorin + H+ | cytosol | 2.1.1.107 | WP_006818808.1 or WP_038252988.1 or WP_038253911.1 | -
Sirohydrochlorin dehydrogenase (NAD) | Dihydrosirohydrochlorin + NAD+ => H+ + NADH + Sirohydrochlorin | cytosol | 1.3.1.76 | WP_006818808.1 or WP_038253911.1 | -
Uroporphyrinogen decarboxylase (uroporphyrinogen III) | 4 H+ + Uroporphyrinogen III => 4 CO2 + Coproporphyrinogen III | cytosol | 4.1.1.37 | hemE | -
Coproporphyrinogen oxidase (O2 required) | Coproporphyrinogen III + 2 H+ + O2 => 2 CO2 + 2 H2O + Protoporphyrinogen IX | cytosol | 1.3.3.3 | WP_038254855.1 | -
Protoporphyrinogen oxidase (aerobic) | 1.5 O2 + Protoporphyrinogen IX => 3 H2O + Protoporphyrin | cytosol | 1.3.3.4 | hemG or WP_038257028.1 | -
Protoporphyrinogen oxidase (anaerobic) | 3 Fumarate + Protoporphyrinogen IX => Protoporphyrin + 3 Succinate | cytosol | 1.3.3.4 | hemG | -
Oxygen Independent coproporphyrinogen-III oxidase | 2 S-Adenosyl-L-methionine + Coproporphyrinogen III => 2 CO2 + 2 5'-Deoxyadenosine + 2 L-Methionine + Protoporphyrinogen IX | cytosol | 1.3.99.22 | WP_006818009.1 or hemW | -
O-Phospho-4-hydroxy-L-threonine:2-oxoglutarate aminotransferase | L-Glutamate + 2-Oxo-3-hydroxy-4-phosphobutanoate <=> 2-Oxoglutarate + O-Phospho-4-hydroxy-L-threonine | cytosol | 2.6.1.52 | serC | -
2-succinyl-5-enolpyruvyl-6-hydroxy-3-cyclohexene-1-carboxylate synthase | 2-Oxoglutarate + H+ + Isochorismate => 2-succinyl-5-enolpyruvyl-6-hydroxy-3-cyclohexene-1-carboxylate + CO2 | cytosol | 2.2.1.9 | menD | -
2-succinyl-6-hydroxy-2,4-cyclohexadiene 1-carboxylate synthase | 2-succinyl-5-enolpyruvyl-6-hydroxy-3-cyclohexene-1-carboxylate => 2-Succinyl-6-hydroxy-2,4-cyclohexadiene-1-carboxylate + Pyruvate | cytosol | 4.2.99.20 | WP_038256285.1 | -
4-Hydroxy-L-threonine synthase | H2O + O-Phospho-4-hydroxy-L-threonine => 4-Hydroxy-L-threonine + Phosphate | cytosol | 4.2.3.1 | thrC | -
4-Hydroxy-L-threonine kinase | 4-Hydroxy-L-threonine + ATP => ADP + H+ + O-Phospho-4-hydroxy-L-threonine | cytosol | 2.7.1 | WP_038252246.1 | -
4-amino-2-methyl-5-phosphomethylpyrimidine synthetase | 5-amino-1-(5-phospho-D-ribosyl)imidazole + H2O => 4-Amino-2-methyl-5-phosphomethylpyrimidine + 2 Formate + 4 H+ | cytosol | - | WP_006816562.1 | -
Phosphomethylpyrimidine kinase | 4-Amino-2-methyl-5-phosphomethylpyrimidine + ATP => 2-Methyl-4-amino-5-hydroxymethylpyrimidine diphosphate + ADP | cytosol | 2.7.4.7 | thiD | -
2-Methyl-4-amino-5-hydroxymethylpyrimidine diphosphatase | 2-Methyl-4-amino-5-hydroxymethylpyrimidine diphosphate + H2O => 4-Amino-2-methyl-5-phosphomethylpyrimidine + H+ + Phosphate | cytosol | - | WP_006818795.1 or C7387_RS08445 | -
4-amino-2-methyl-5-phosphomethylpyrimidine synthetase | 5-amino-1-(5-phospho-D-ribosyl)imidazole + H2O + NAD+ => 4-Amino-2-methyl-5-phosphomethylpyrimidine + 2 Formate + 3 H+ + NADH | cytosol | - | WP_006816562.1 | -
Aspartate 1-decarboxylase | L-Aspartate + H+ => Beta-Alanine + CO2 | cytosol | 4.1.1.15 | panD | -
Pantothenate synthase | Beta-Alanine + ATP + (R)-Pantoate => AMP + H+ + (R)-Pantothenate + Diphosphate | cytosol | 6.3.2.1 | panC | -
Pantothenate kinase | ATP + (R)-Pantothenate => D-4'-Phosphopantothenate + ADP + H+ | cytosol | 2.7.1.33 | WP_038252932.1 | -
Phosphopantothenate-cysteine ligase | D-4'-Phosphopantothenate + CTP + L-Cysteine => N-((R)-4-Phosphopantothenoyl)-L-cysteine + CMP + H+ + Diphosphate | cytosol | 6.3.2.5 | WP_038253611.1 | -
Phosphopantothenoylcysteine decarboxylase | N-((R)-4-Phosphopantothenoyl)-L-cysteine + H+ => CO2 + Pantetheine 4'-phosphate | cytosol | 4.1.1.36 | WP_038253611.1 | -
Pantetheine-phosphate adenylyltransferase | ATP + H+ + Pantetheine 4'-phosphate => Dephospho-CoA + Diphosphate | cytosol | 2.7.7.3 | coaD | -
Dephospho-CoA kinase | ATP + Dephospho-CoA => ADP + CoA + H+ | cytosol | 2.7.1.24 | WP_006817153.1 | -
L-aspartate oxidase | L-Aspartate + Ubiquinone-8 => H+ + Iminoaspartate + Ubiquinol-8 | cytosol | - | WP_038254985.1 | -
L-aspartate oxidase | L-Aspartate + Fumarate => H+ + Iminoaspartate + Succinate | cytosol | 1.5.99 | WP_038254985.1 | -
L-aspartate oxidase | L-Aspartate + O2 => H+ + Hydrogen peroxide + Iminoaspartate | cytosol | 1.4.3.16 | WP_038254985.1 | -
Biotin synthase (ala-L producing) | L-Cysteine + Dethiobiotin => L-Alanine + Biotin + 2 H+ | cytosol | - | bioB | -
Biotin synthase | S-Adenosyl-L-methionine + Dethiobiotin + Sulfur => Biotin + 5'-Deoxyadenosine + H+ + L-Methionine | cytosol | 2.8.1.6 | bioB | -
Cobinamide adenyltransferase | ATP + Cobinamide + H+ <=> Adenosyl cobinamide + Inorganic triphosphate | cytosol | 2.5.1.17 | WP_038252366.1 or WP_038257876.1 | -
Cob(I)alamin adenosyltransferase | ATP + Cob(I)alamin + H+ <=> Adenosylcobalamin + Inorganic triphosphate | cytosol | 2.5.1.17 | WP_038252366.1 or WP_038257876.1 | -
Cobinamide adenyltransferase | ATP + Cobinamide + H2O => Adenosyl cobinamide + Phosphate + Diphosphate | cytosol | - | WP_038257876.1 | -
Cob(I)alamin adenosyltransferase | ATP + Cob(I)alamin + H2O => Adenosylcobalamin + Phosphate + Diphosphate | cytosol | 2.5.1.17 | WP_038257876.1 | -
Chorismate pyruvate lyase | Chorismate => 4-Hydroxybenzoate + Pyruvate | cytosol | 4.1.3.40 | WP_038252824.1 | -
Cyclic pyranopterin monophosphate synthase | GTP + H2O => Cyclic pyranopterin monophosphate + Diphosphate | cytosol | 4.1.99.18 | - | -
3,4-Dihydroxy-2-butanone-4-phosphate synthase | D-Ribulose 5-phosphate => 3,4-dihydroxy-2-butanone 4-phosphate + Formate + H+ | cytosol | 4.1.99.12 | ribB | -
Riboflavin synthase | 4-(1-D-Ribitylamino)-5-aminouracil + 3,4-dihydroxy-2-butanone 4-phosphate => 6,7-Dimethyl-8-(1-D-ribityl)lumazine + 2 H2O + Phosphate | cytosol | 2.5.1.78 | C7387_RS05350 | -
Riboflavin synthase | 2 6,7-Dimethyl-8-(1-D-ribityl)lumazine => 4-(1-D-Ribitylamino)-5-aminouracil + Riboflavin | cytosol | 2.5.1.9 | ribH | -
Flavin reductase | H+ + NADPH + Riboflavin => NADP+ + Reduced riboflavin | cytosol | 1.5.1.41 | fre or (cysI and WP_038255318.1) | -
Flavin reductase (NAD) | H+ + NADH + Riboflavin => NAD+ + Reduced riboflavin | cytosol | 1.5.1.41 | fre | -
Riboflavin kinase | ATP + Riboflavin => ADP + FMN + H+ | cytosol | 2.7.1.26 | WP_038252221.1 | -
FMN adenylyltransferase | ATP + FMN + H+ => FAD + Diphosphate | cytosol | 2.7.7.2 | WP_038252221.1 | -
FMN reductase | FMN + H+ + NADH => Reduced FMN + NAD+ | cytosol | 1.5.1.42 | fre or WP_038254616.1 or ssuE | -
FMN reductase | FMN + H+ + NADPH => Reduced FMN + NADP+ | cytosol | 1.5.1.39 | fre or ssuE or (cysI and WP_038255318.1) | -
2,3-dihydroxybenzoylserine hydrolase | 2,3-dihydroxybenzoylserine + H2O => 2,3-Dihydroxybenzoate + L-Serine | cytosol | - | - | -
2,3-dihydro-2,3-dihydroxybenzoate dehydrogenase | 2,3-Dihydro-2,3-dihydroxybenzoate + NAD+ <=> 2,3-Dihydroxybenzoate + H+ + NADH | cytosol | 1.3.1.28 | WP_038254696.1 | -
2,3-dihydroxybenzoate adenylate synthase | 2,3-Dihydroxybenzoate + ATP + H+ => (2,3-Dihydroxybenzoyl)adenylate + Diphosphate | cytosol | 2.7.7.58 | WP_038254694.1 | -
Enterochelin synthase | 3 (2,3-Dihydroxybenzoyl)adenylate + 3 L-seryl-AMP => 6 AMP + Enterochelin + 9 H+ | cytosol | - | WP_038254680.1 | -
Enterochelin synthase | 3 (2,3-Dihydroxybenzoyl)adenylate + 3 L-seryl-AMP => 6 AMP + Enterochelin + 6 H+ | cytosol | - | WP_038254680.1 | -
2,3-dihydroxybenzoate adenylate synthase | 2,3-Dihydroxybenzoate + ATP => (2,3-Dihydroxybenzoyl)adenylate + Diphosphate | cytosol | 2.7.7.58 | WP_038254694.1 | -
(L-seryl)adenylate synthase | ATP + H+ + L-Serine <=> Diphosphate + L-seryl-AMP | cytosol | - | WP_038254686.1 | -
1-Deoxy-D-xylulose kinase | ATP + 1-deoxy-D-xylulose => ADP + 1-deoxy-D-xylulose 5-phosphate + H+ | cytosol | 2.7.1 | WP_038253695.1 | -
Erythrose 4-phosphate dehydrogenase | D-Erythrose 4-phosphate + H2O + NAD+ <=> 4-Phospho-D-erythronate + 2 H+ + NADH | cytosol | 1.2.1.72 | epd or gapA | -
Erythronate 4-phosphate (4per) dehydrogenase | 4-Phospho-D-erythronate + NAD+ <=> H+ + NADH + 2-Oxo-3-hydroxy-4-phosphobutanoate | cytosol | 1.1.1.290 | pdxB | -
FAD reductase | FAD + H+ + NADH => FADH2 + NAD+ | cytosol | 1.5.1.45 | fre or WP_038252394.1 or WP_038256445.1 | -
FAD reductase | FAD + H+ + NADPH => FADH2 + NADP+ | cytosol | 1.5.1.45 | cysI and WP_038255318.1 | -
GDP diphosphokinase | ATP + GDP => AMP + H+ + Guanosine 3',5'-bis(diphosphate) | cytosol | 2.7.6.5 | spoT or WP_038255342.1 | -
Guanosine-3',5'-bis(diphosphate) 3'-diphosphatase | H2O + Guanosine 3',5'-bis(diphosphate) => GDP + Diphosphate | cytosol | 3.1.7.2 | spoT | -
Glutathione hydralase (periplasmic) | Reduced glutathione + H2O => Cys-Gly + L-Glutamate | periplasm | 3.4.19, 3.4.19.13 | WP_038253862.1 | -
GTP cyclohydrolase I | GTP + H2O => 2-Amino-4-hydroxy-6-(erythro-1,2,3-trihydroxypropyl)dihydropteridine triphosphate + Formate + H+ | cytosol | 3.5.4.16 | folE | -
Dihydroneopterin triphosphate pyrophosphatase | 2-Amino-4-hydroxy-6-(erythro-1,2,3-trihydroxypropyl)dihydropteridine triphosphate + H2O => Dihydroneopterin monophosphate + H+ + Diphosphate | cytosol | 3.6.1.67 | mutT or rppH or nudB or recQ | -
Dihydroneopterin monophosphate dephosphorylase | Dihydroneopterin monophosphate + H2O => Dihydroneopterin + Phosphate | cytosol | 3.6.1.- | rppH or recQ | -
Dihydroneopterin aldolase reversible | Dihydroneopterin <=> 6-hydroxymethyl dihydropterin + Glycolaldehyde | cytosol | 4.1.2.25 | folB | -
6-hydroxymethyl-dihydropterin pyrophosphokinase | 6-hydroxymethyl dihydropterin + ATP => 6-hydroxymethyl-dihydropterin pyrophosphate + AMP + H+ | cytosol | 2.7.6.3 | folK | -
GTP cyclohydrolase II (25drapp) | GTP + 3 H2O => 2,5-Diamino-6-(ribosylamino)-4-(3H)-pyrimidinone 5'-phosphate + Formate + 2 H+ + Diphosphate | cytosol | 3.5.4.25 | ribA | -
Diaminohydroxyphosphoribosylaminopryrimidine deaminase (25drapp) | 2,5-Diamino-6-(ribosylamino)-4-(3H)-pyrimidinone 5'-phosphate + H+ + H2O => 5-Amino-6-(5'-phosphoribosylamino)uracil + Ammonium | cytosol | 3.5.4.26 | WP_038254227.1 | -
5-amino-6-(5-phosphoribosylamino)uracil reductase | 5-Amino-6-(5'-phosphoribosylamino)uracil + H+ + NADPH => 5-Amino-6-(5'-phosphoribitylamino)uracil + NADP+ | cytosol | 1.1.1.193 | WP_038254227.1 | -
Pyrimidine phosphatase | 5-Amino-6-(5'-phosphoribitylamino)uracil + H2O => 4-(1-D-Ribitylamino)-5-aminouracil + Phosphate | cytosol | 3.1.3.- | WP_038252859.1 | -
GTP diphosphokinase | ATP + GTP => AMP + Guanosine 3'-diphosphate 5'-triphosphate + H+ | cytosol | 2.7.6.5 | WP_038255342.1 or WP_038256564.1 | -
Guanosine 3'-diphosphate 5'-triphosphate 3'-diphosphatase | Guanosine 3'-diphosphate 5'-triphosphate + H2O => GTP + Diphosphate | cytosol | 3.1.7.2 | spoT | -
Guanosine-5'-triphosphate,3'-diphosphate diphosphatase | Guanosine 3'-diphosphate 5'-triphosphate + H2O => H+ + Phosphate + Guanosine 3',5'-bis(diphosphate) | cytosol | 3.6.1.40 | gppA | -
Hydroxyethylthiazole kinase | 4-Methyl-5-(2-hydroxyethyl)-thiazole + ATP => 4-Methyl-5-(2-phosphoethyl)-thiazole + ADP + H+ | cytosol | 2.7.1.50 | WP_038256445.1 | -
Hydroxymethylpyrimidine kinase (ATP) | 4-Amino-5-hydroxymethyl-2-methylpyrimidine + ATP => 4-Amino-2-methyl-5-phosphomethylpyrimidine + ADP + H+ | cytosol | 2.7.1.49 | thiD or cysZ or WP_038254841.1 | -
Isochorismate synthase | Chorismate <=> Isochorismate | cytosol | 5.4.4.2 | WP_038254761.1 or WP_038256397.1 | -
Isochorismatase | H2O + Isochorismate => 2,3-Dihydro-2,3-dihydroxybenzoate + Pyruvate | cytosol | 3.3.2.1 | WP_006818977.1 | -
Lipoate-ATP adenylate transferase | ATP + Lipoate => Lipoyl-AMP + Diphosphate | cytosol | 2.7.7.63 | lplA | -
Lipoyl-adenylate protein ligase | Lipoyl-AMP => AMP + Lipoate (protein bound) | cytosol | - | lplA | -
Lipoyl(octanoyl) transferase | H+ + Octanoyl-ACP (n-C8:0ACP) => Acyl carrier protein + Octanoate (protein bound) | cytosol | - | lipB | -
3-methyl-2-oxobutanoate hydroxymethyltransferase | 3-Methyl-2-oxobutanoate + H2O + 5,10-Methylenetetrahydrofolate => 2-Dehydropantoate + 5,6,7,8-Tetrahydrofolate | cytosol | 2.1.2.11 | panB | -
2-dehydropantoate 2-reductase | 2-Dehydropantoate + H+ + NADPH => NADP+ + (R)-Pantoate | cytosol | 1.1.1.169 | ilvC or panE | -
NAD diphosphatase | H2O + NAD+ => AMP + 2 H+ + NMN | cytosol | 3.6.1.9 | nudC or WP_038254828.1 | -
Nicotinamide-nucleotide adenylyltransferase | ATP + H+ + NMN => NAD+ + Diphosphate | cytosol | 2.7.7.18 | WP_006817046.1 or WP_006819016.1 | -
NAD kinase | ATP + NAD+ => ADP + H+ + NADP+ | cytosol | 2.7.1.23 | nadK | -
NAD nucleosidase | H2O + NAD+ => ADPribose + H+ + Nicotinamide | cytosol | 3.5.1.- | - | -
Nicotinamidase | H2O + Nicotinamide => Nicotinate + Ammonium | cytosol | 3.5.1.19 | WP_006819585.1 or C7387_RS03980 | -
Nicotinic acid mononucleotide pyrophosphorylase | ATP + H2O + Nicotinate + 5-Phospho-alpha-D-ribose 1-diphosphate => ADP + Nicotinate D-ribonucleotide + Phosphate + Diphosphate | cytosol | 6.3.4.21 | pncB | -
NAD synthase (nh3) | ATP + Deamino-NAD+ + Ammonium => AMP + H+ + NAD+ + Diphosphate | cytosol | 6.3.1.5 | WP_006819610.1 | -
Nmn hydrolysis | H2O + NMN => Phosphate + N Ribosylnicotinamide C11H15N2O5 | extracellular space | 3.1.3.5 | cysI or WP_038255389.1 | -
Octanoate non-lipoylated apo domain ligase | ATP + H+ + Octanoate (n-C8:0) => AMP + Octanoate (protein bound) + Diphosphate | cytosol | - | lplA | -
Ribosylnicotinamide kinase | ATP + N Ribosylnicotinamide C11H15N2O5 => ADP + H+ + NMN | cytosol | 2.7.1.22 | WP_006817046.1 | -
Thiamine kinase | ATP + Thiamin => ADP + H+ + Thiamin monophosphate | cytosol | 2.7.1.89 | thiK | -
Tyrosine lyase | S-Adenosyl-L-methionine + NADPH + L-Tyrosine => P-Cresol + 5'-Deoxyadenosine + Dehydroglycine + H+ + L-Methionine + NADP+ | cytosol | 4.1.99.19 | WP_038252900.1 | -

Genes: WP_006818795.1, C7387_RS08445, WP_038252246.1, thrC, mtnN, WP_038258228.1, WP_038258231.1, pabA, WP_038257932.1, WP_038254970.1, ltaE, ubiE, WP_038254987.1, WP_006817959.1, araH, WP_006816562.1, WP_038254227.1, panD, WP_038254985.1, moeA, WP_038253446.1, WP_038253449.1, bioB, WP_038252366.1, WP_038257876.1, WP_038257025.1, WP_038252824.1, WP_038254855.1, WP_006818009.1, hemW, ribB, WP_038254696.1, WP_038254694.1, folA, folM, folC, menA, menB, WP_006819080.1, folB, folP, ispA, WP_006817082.1, rpsA, rppH, recQ, mutT, nudB, WP_006817153.1, ilvC, panE, WP_038252090.1, WP_038254237.1, WP_038253695.1, epd, gapA, WP_038254680.1, fre, WP_038252394.1, WP_038256445.1, cysI, WP_038255318.1, WP_038257691.1, WP_038254388.1, ytfE, WP_038252221.1, WP_038254616.1, ssuE, WP_038252099.1, spoT, WP_038255342.1, gshA, WP_006820255.1, gluQRS, gltX, gorA, WP_038253862.1, WP_038255573.1, folE, ribA, gppA, WP_038256564.1, ubiA, cyoE, WP_072009032.1, thiD, cysZ, WP_038254841.1, folK, nagD, iscU, iscS, cyaY, iscA, WP_038254761.1, WP_038256397.1, WP_006818977.1, yfcD, lplA, lipB, lipA, eutB, ispG, fldB, WP_071777558.1, ispF, ispD, WP_038258803.1, panB, mog, moaB, WP_038258801.1, WP_038258752.1, nudC, WP_038254828.1, nadK, WP_006819610.1, pncB, WP_006817046.1, WP_006819016.1, WP_038255389.1, WP_006819585.1, C7387_RS03980, nadC, WP_038253252.1, C7387_RS01105, ispB, serC, WP_006816580.1, C7387_RS01295, ubiB, menD, panC, WP_006820105.1, WP_038252682.1, WP_038252181.1, pdxJ, C7387_RS10260, pdxB, WP_038252859.1, WP_038252932.1, hemB, WP_038253611.1, hemG, WP_038257028.1, coaD, WP_038257330.1, yigL, WP_038258843.1, C7387_RS05350, ribH, sufE, sufB, sufC, WP_038257224.1, WP_038257226.1, sufA, WP_038254686.1, WP_038256367.1, WP_038256285.1, WP_006818808.1, WP_038253911.1, WP_038256289.1, WP_038256287.1, WP_038254230.1, thiS, WP_038252899.1, WP_038252900.1, WP_038252905.1, thiI, nrdH, C7387_RS12045, C7387_RS12040, WP_006818185.1, WP_006821066.1, WP_038255180.1, thiK, WP_038252896.1, ispU, WP_038252988.1, WP_038252986.1, hemE

Subsystem: Cofactor and Prosthetic Group Biosynthesis